filtered-Reactions.tbl (DriesClose/Validation-PaRMMoSaHN): hydrogen production VIII
Organism: an organism or community that the file does not name
5 reactions and 2 genes.

1. hydrogen:ferredoxin oxidoreductase, EC 1.12.7.2
   2 H+ + 2 Reducedferredoxin -> 2 Oxidizedferredoxin + H2  (cytosol)
   Genes: EGBHEG_02485 and EGBHEG_02490
   KEGG R00019; MetaNetX MNXR100757

2. ferredoxin hydrogenase (chemiosmosis), EC 1.12.7.2
   4 H+ [cytosol] + 2 Reducedferredoxin [cytosol] <-> 2 H+ [extracellular space] + 2 Oxidizedferredoxin [cytosol] + H2 [cytosol]
   Genes: EGBHEG_02485 and EGBHEG_02490

3. hydrogenase (ubiquinone-8: 2 protons) (periplasm), EC 1.12.7.2
   2 H+ [cytosol] + H2 [cytosol] + Ubiquinone-8 [cytosol] -> 2 H+ [extracellular space] + Ubiquinol-8 [cytosol]
   Genes: EGBHEG_02485 and EGBHEG_02490

4. Hydrogenase (menaquinone8: 2 protons) (periplasm), EC 1.12.7.2
   2 H+ [cytosol] + H2 [cytosol] + Menaquinone 8 [cytosol] -> 2 H+ [extracellular space] + Menaquinol 8 [cytosol]
   Genes: EGBHEG_02485 and EGBHEG_02490

5. Hydrogenase (Demethylmenaquinone-8: 2 protons) (periplasm), EC 1.12.7.2
   2 H+ [cytosol] + H2 [cytosol] + 2-Demethylmenaquinone 8 [cytosol] -> 2 H+ [extracellular space] + 2-Demethylmenaquinol 8 [cytosol]
   Genes: EGBHEG_02485 and EGBHEG_02490

Genes: EGBHEG_02485, EGBHEG_02490